BAI-PWY in an organism or community that the file does not name
Subsystem of filtered-Reactions.tbl (DriesClose/Validation-PaRMMoSaHN), a genome-scale metabolic model of an organism or community that the file does not name. It holds 6 reactions and 9 genes.

- NAD + 3-dehydrocholoyl-CoA → H+ + NADH + 3-dehydro-delta4-choloyl-CoA in the cytosol. BAI3OXO-OXRED-RXN (EC 1.3.1.115), encoded by OCPOBL_01400 or OCPOBL_09800 or OCPOBL_15855 or OCPOBL_18790 or OCPOBL_19855 or OCPOBL_19860 or OCPOBL_25325.
- H+ + NADH + 12alpha-Hydroxy-3-oxochola-4,6-dienoate → NAD + 12-alpha-hydroxy-3 oxochol-4-enoate in the cytosol. 3-dehydro-bile acid Δ4,6-reductase (EC 1.3.1.116), encoded by OCPOBL_01400 or OCPOBL_02050 or OCPOBL_09800 or OCPOBL_15855 or OCPOBL_18790 or OCPOBL_19855 or OCPOBL_19860 or OCPOBL_25325.
- H+ + NADH + 12-alpha-hydroxy-3 oxochol-4-enoate → NAD + (5beta,12alpha)-12-hydroxy-3-oxocholan-24-oate in the cytosol. rxn43871_c0 (EC 1.3.1.114), encoded by OCPOBL_08115.
- NAD + 3-dehydrochenodeoxycholoyl-CoA ⇌ H+ + NADH + 7alpha-hydroxy-3-oxochol-4-en-24-oyl-CoA in the cytosol. 3-oxocholoyl-CoA 4-desaturase (EC 1.3.1.115), encoded by OCPOBL_01400 or OCPOBL_09800 or OCPOBL_15855 or OCPOBL_18790 or OCPOBL_19855 or OCPOBL_19860 or OCPOBL_25325.
- H+ + NADH + 3-oxochol-4,6-dienoate-c0 → NAD + 3-oxochol-4-en-24-oate-c0 in the cytosol. 3-dehydro-bile acid Δ4,6-reductase (EC 1.3.1.116), encoded by OCPOBL_01400 or OCPOBL_02050 or OCPOBL_09800 or OCPOBL_15855 or OCPOBL_18790 or OCPOBL_19855 or OCPOBL_19860 or OCPOBL_25325.
- H+ + NADH + 3-oxochol-4-en-24-oate-c0 → NAD + 3-Oxo-5beta-cholanate in the cytosol. 3-dehydro-bile acid Δ4,6-reductase (EC 1.3.1.114), encoded by OCPOBL_08115.

Genes: OCPOBL_01400, OCPOBL_09800, OCPOBL_15855, OCPOBL_18790, OCPOBL_19855, OCPOBL_19860, OCPOBL_25325, OCPOBL_02050, OCPOBL_08115